One subsystem of Bacteroides sp. 3_1_33FAA (cgj-tang/MAMBO_MCMC_run), a genome-scale metabolic model of Bacteroides sp.: 3 reactions and 3 genes.
The model file names no subsystems; reactions are grouped by the subsystem or pathway that their identifiers have in BiGG, VMH, KEGG or MetaCyc, so a group may be only a fragment of its pathway.

1. Adenosyl cobinamide kinase (GTP), EC 2.7.1.156
   Adenosyl cobinamide + GTP -> Adenosyl cobinamide phosphate + GDP + H+  (cytosol)
   Genes: 0000000.0.peg.2930

2. sirohydrochlorin cobaltochelatase, irreversible, EC 4.99.1.3
   Co2+ + sirohydrochlorin -> cobalt-precorrin 2 + H+  (cytosol)
   Genes: 0000000.0.peg.2676

3. threonine-phosphate decarboxylase, EC 4.1.1.81
   H+ + L-Threonine O-3-phosphate -> D-1-Aminopropan-2-ol O-phosphate + CO2  (cytosol)
   Genes: 0000000.0.peg.2668

Genes: 0000000.0.peg.2930, 0000000.0.peg.2676, 0000000.0.peg.2668

Subsystem: Vitamin B12 metabolism